Thiamine metabolism in Campylobacter jejuni subsp jejuni 2008 988
Subsystem of AGORA2 Campylobacter jejuni subsp jejuni 2008 988, a genome-scale metabolic model of Campylobacter jejuni subsp jejuni 2008 988, version 2.01. It holds 7 reactions and 9 genes.

1. 4-amino-5-hydroxymethyl-2-methylpyrimidine synthetase (AHMMPS)
   5-amino-1-(5-phospho-D-ribosyl)imidazole + H2O => 4-Amino-5-hydroxymethyl-2-methylpyrimidine + glycolaldehyde + 0.5 O2 + phosphate  (cytosol)
   Genes: CJE154_RS05505

2. hydroxymethylpyrimidine kinase (ATP) (HMPK1), EC 2.7.1.49
   4-Amino-5-hydroxymethyl-2-methylpyrimidine + ATP => 4-Amino-2-methyl-5-phosphomethylpyrimidine + ADP + H+  (cytosol)
   Genes: CJE154_RS01135

3. phosphomethylpyrimidine kinase (PMPK), EC 2.7.4.7
   4-Amino-2-methyl-5-phosphomethylpyrimidine + ATP => 2-Methyl-4-amino-5-hydroxymethylpyrimidine diphosphate + ADP  (cytosol)
   Genes: CJE154_RS01135

4. thiamine-phosphate diphosphorylase (TMPPP), EC 2.5.1.3
   2-Methyl-4-amino-5-hydroxymethylpyrimidine diphosphate + 4-Methyl-5-(2-phosphoethyl)-thiazole + H+ => Diphosphate + Thiamin monophosphate  (cytosol)
   Genes: CJE154_RS01140

5. thiamine-phosphate kinase (TMPK), EC 2.7.4.16
   ATP + Thiamin monophosphate => ADP + Thiamine diphosphate  (cytosol)
   Genes: WP_002867254.1 or CJE154_RS04400

6. 4-amino-2-methyl-5-phosphomethylpyrimidine synthetase (AMPMS2)
   5-amino-1-(5-phospho-D-ribosyl)imidazole + H2O + NAD+ => 4-Amino-2-methyl-5-phosphomethylpyrimidine + 2 Formate + 3 H+ + NADH  (cytosol)

7. thiazole phosphate synthesis (THZPSN)
   ATP + L-cysteine + 1-deoxy-D-xylulose 5-phosphate + L-tyrosine => 4-Hydroxy-benzyl alcohol + 4-Methyl-5-(2-phosphoethyl)-thiazole + L-alanine + AMP + CO2 + H2O + H+ + Diphosphate  (cytosol)
   Genes: CJE154_RS01310 and CJE154_RS03910 and unknown genes and CJE154_RS01305 and CJE154_RS01315